Reactions with no subsystem in Limosilactobacillus reuteri subsp. pararodentium (part 2 of 2)
Subsystem of Lactobacillus reuteri mlc3 (Tjmoutinho/Lactobacillus), a genome-scale metabolic model of Limosilactobacillus reuteri subsp. pararodentium. It holds 277 reactions and 199 genes.

reaction | equation | compartment | EC | gene rule | PMID
rxn00558_c: D-glucose-6-phosphate aldose-ketose-isomerase | D-glucose-6-phosphate <=> D-fructose-6-phosphate | cytosol | 5.3.1.9 | 863369_._3_._peg_._1691 | -
rxn00550_c: beta-D-fructose-2,6-bisphosphate 2-phosphohydrolase | H2O + D-Fructose 2,6-bisphosphate <=> Phosphate + 2 H+ + D-fructose-6-phosphate | cytosol | 3.1.3.46 | 863369_._3_._peg_._395 | -
rxn08936_c: Maltodextrin glucosidase (maltoheptaose) | H2O + Maltoheptaose <=> D-Glucose + Maltohexaose | cytosol | - | 863369_._3_._peg_._1665 | -
rxn03462_c: Gal-beta1->3GalNAc-beta1->4Gal-beta1->4Glc-beta1->1'Cer galactohydrolase | H2O + GA1 <=> Galactose + GA2 | cytosol | 3.2.1.23 | 863369_._3_._peg_._1683 | -
rxn05814_c: ATP:nucleoside-phosphate phosphotransferase | ATP + Nucleoside phosphate <=> ADP + NDP | cytosol | 2.7.4.4 | 863369_._3_._peg_._1593 or 863369_._3_._peg_._494 | -
rxn10317_c: myristoyl-lipoteichoic acid synthesis (n=24), unlinked, D-alanine substituted | 24 ATP + 24 D-Alanine + Myristoyllipoteichoic acid (n=24), linked, unsubstituted => 24 PPi + 24 AMP + 50 H+ + Myristoyllipoteichoic acid (n=24), linked, D-alanine substituted | cytosol | - | 863369_._3_._peg_._1458 | -
rxn00953_c: L-Serine hydro-lyase (adding homocysteine) | L-Serine + Homocysteine <=> H2O + Cystathionine | cytosol | 4.2.1.22 | 863369_._3_._peg_._1566 or 863369_._3_._peg_._1566 | -
rxn08296_c: diacylglycerol kinase (n-C14:1) | ATP + 1,2-Diacyl-sn-glycerol ditetradec-7-enoyl <=> ADP + 1,2-ditetradec-7-enoyl-sn-glycerol 3-phosphate | cytosol | 2.7.1.107 | 863369_._3_._peg_._621 | -
rxn08308_c: CDP-diacylglycerol synthetase (n-C14:1) | CTP + 1,2-ditetradec-7-enoyl-sn-glycerol 3-phosphate <=> PPi + H+ + CDP-1,2-ditetradec-7-enoylglycerol | cytosol | 2.7.7.41 | 863369_._3_._peg_._780 | -
rxn05733_c: O3-acetyl-L-serine:thiosulfate 2-amino-2-carboxyethyltransferase (reducing, L-cysteine-forming) | H2S2O3 + O-Acetyl-L-serine + trdrd => Acetate + H+ + Sulfite + L-Cysteine + trdox | cytosol | 2.5.1.47, 2.5.1.49 | 863369_._3_._peg_._998 | -
rxn00265_c: citrate oxaloacetate-lyase (forming acetate from the pro-S carboxymethyl group of citrate) | Citrate <=> Acetate + Oxaloacetate | cytosol | 4.1.3.6 | 863369_._3_._peg_._1875 or 863369_._3_._peg_._1876 or 863369_._3_._peg_._1874 | -
rxn08976_c: quinone reductase | NADH + H+ + 2-Demethylmenaquinone 8 => NAD + 2-Demethylmenaquinol 8 | cytosol | 1.6.5.2, 1.6.5.3 | 863369_._3_._peg_._1541 | -
rxn03185_c: rxn03185 | CMP-N-acetylneuraminate + GD1a <=> CMP + H+ + GT1b | cytosol | 2.4.99.8 | 863369_._3_._peg_._1588 | -
rxn02687_c: rxn02687 | NAD + (R)-Mandelate <=> NADH + H+ + Benzoylformate | cytosol | 1.1.1.379, 1.2.1.- | 863369_._3_._peg_._1819 | -
rxn03509_c: 2-Aryl-2-methylmalonate carboxy-lyase | H+ + 2-Aryl-2-methylmalonate <=> CO2 + 2-Arylpropionate | cytosol | 4.1.1.76 | 863369_._3_._peg_._1778 | -
rxn02703_c: ATP:sedoheptulose 1-phosphotransferase | ATP + Volemulose <=> ADP + Sedoheptulose 1-phosphate | cytosol | 2.7.1.3 | 863369_._3_._peg_._512 | -
rxn08521_c: reduced-riboflavin:NAD+ oxidoreductase | NADH + 2 H+ + Riboflavin <=> NAD + Reduced riboflavin | cytosol | 1.5.1.30, 1.5.1.41 | 863369_._3_._peg_._1585 | -
rxn02113_c: 2-Acetolactate carboxy-lyase | H+ + ALCTT => CO2 + ACTN | cytosol | 4.1.1.5 | 863369_._3_._peg_._462 | -
rxn10060_c: NAD kinase (dTTP) | NAD + TTP <=> NADP + H+ + dTDP | cytosol | 2.7.1.23 | 863369_._3_._peg_._15 | -
rxn12638_c: methionyl aminopeptidase | H2O + gly-pro-L => Glycine + L-Proline | cytosol | - | 863369_._3_._peg_._1745 or 863369_._3_._peg_._1581 | -
rxn08792_c: lactate oxidation | L-Lactate + Ubiquinone-8 => Pyruvate + Ubiquinol-8 | cytosol | 1.1.2.3 | 863369_._3_._peg_._1272 or 863369_._3_._peg_._1404 or 863369_._3_._peg_._1869 or 863369_._3_._peg_._367 or 863369_._3_._peg_._419 or 863369_._3_._peg_._733 | -
rxn02185_c: 2-Acetolactate pyruvate-lyase (carboxylating) | TPP + ALCTT <=> Pyruvate + 2-Hydroxyethyl-ThPP | cytosol | 2.2.1.6 | 863369_._3_._peg_._461 | -
rxn10256_c: isopentadecanoyl-Diacylglycerol kinase | ATP + 1,2-Diisopentadecanoyl-sn-glycerol <=> ADP + 1,2-diisopentadecanoyl-sn-glycerol 3-phosphate | cytosol | 2.7.1.107 | 863369_._3_._peg_._621 | -
rxn10223_c: isopentadecanoyl-phosphatidate cytidylyltransferase | CTP + 1,2-diisopentadecanoyl-sn-glycerol 3-phosphate <=> PPi + H+ + CDP-1,2-diisopentadecanoylglycerol | cytosol | 2.7.7.41 | 863369_._3_._peg_._780 | -
rxn03848_c: Biuret amidohydrolase | H2O + H+ + Biuret <=> CO2 + NH3 + Urea | cytosol | 3.5.1.84 | 863369_._3_._peg_._1624 or 863369_._3_._peg_._1810 | -
rxn08300_c: diacylglycerol kinase (n-C18:1) | ATP + 1,2-Diacyl-sn-glycerol dioctadec-11-enoyl <=> ADP + 1,2-dioctadec-11-enoyl-sn-glycerol 3-phosphate | cytosol | 2.7.1.107 | 863369_._3_._peg_._621 | -
rxn08312_c: CDP-diacylglycerol synthetase (n-C18:1) | CTP + 1,2-dioctadec-11-enoyl-sn-glycerol 3-phosphate <=> PPi + H+ + CDP-1,2-dioctadec-11-enoylglycerol | cytosol | 2.7.7.41 | 863369_._3_._peg_._780 | -
rxn08297_c: diacylglycerol kinase (n-C16:0) | ATP + 1,2-Diacyl-sn-glycerol dihexadecanoyl <=> ADP + 1,2-dihexadecanoyl-sn-glycerol 3-phosphate | cytosol | 2.7.1.107 | 863369_._3_._peg_._621 | -
rxn08309_c: CDP-diacylglycerol synthetase (n-C16:0) | CTP + 1,2-dihexadecanoyl-sn-glycerol 3-phosphate <=> PPi + H+ + CDP-1,2-dihexadecanoylglycerol | cytosol | 2.7.7.41 | 863369_._3_._peg_._780 | -
rxn10322_c: isopentadecanoyl-lipoteichoic acid synthesis (n=24), unlinked, D-alanine substituted | 24 ATP + 24 D-Alanine + Isopentadecanoyllipoteichoic acid (n=24), linked, unsubstituted => 24 PPi + 24 AMP + 48 H+ + Isopentadecanoyllipoteichoic acid (n=24), linked, D-alanine substituted | cytosol | - | 863369_._3_._peg_._1458 | -
rxn05450_c: 14-methyl-trans-pentadec-2-enoyl-ACP:NAD+ oxidoreductase (A-specific) | NADH + H+ + 14-methyl-trans-pentadec-2-enoyl-ACP => NAD + 14-methyl-pentadecanoyl-ACP | cytosol | 1.3.1.0 | 863369_._3_._peg_._189 | -
rxn03406_c: Undecaprenyl-diphospho-N-acetylmuramoyl-(N-acetylglucosamine)- | ATP + NH3 + Undecaprenyl-diphospho-N-acetylmuramoyl-(N-acetylglucosamine)-L-alanyl-D-glutamyl-L-lysyl-D-alanyl-D-alanine => ADP + Phosphate + H+ + Undecaprenyl-diphospho-N-acetylmuramoyl-(N-acetylglucosamine)-L-alanyl-D-glutaminyl-L-lysyl-D-alanyl-D-alanine | cytosol | 6.3.1.2 | 863369_._3_._peg_._1646 | -
rxn05448_c: 10-methyl-trans-undec-2-enoyl-ACP:NAD+ oxidoreductase (A-specific) | NADH + H+ + 10-methyl-trans-undec-2-enoyl-ACP => NAD + 10-methyl-undecanoyl-ACP | cytosol | 1.3.1.0 | 863369_._3_._peg_._189 | -
rxn05425_c: 10-methyl-undecanoyl-ACP:malonyl-[acyl-carrier-protein] C-acyltransferase (decarboxylating) | Malonyl-acyl-carrierprotein- + 10-methyl-undecanoyl-ACP => CO2 + ACP + 12-methyl-3-oxo-tridecanoyl-ACP | cytosol | 2.3.1.0 | (863369_._3_._peg_._178 or 863369_._3_._peg_._179) and 863369_._3_._peg_._183 | -
rxn05446_c: 6-methyl-trans-hept-2-enoyl-ACP:NAD+ oxidoreductase (A-specific) | NADH + H+ + 6-methyl-trans-hept-2-enoyl-ACP => NAD + 6-methyl-heptanoyl-ACP | cytosol | 1.3.1.0 | 863369_._3_._peg_._189 | -
rxn05417_c: 6-methyl-heptanoyl-ACP:malonyl-[acyl-carrier-protein] C-acyltransferase (decarboxylating) | Malonyl-acyl-carrierprotein- + 6-methyl-heptanoyl-ACP => CO2 + ACP + 8-methyl-3-oxo-nonanoyl-ACP | cytosol | 2.3.1.0 | (863369_._3_._peg_._178 or 863369_._3_._peg_._179) and 863369_._3_._peg_._183 | -
rxn09562_c: guanylate kinase (GMP:dATP) | H+ + dATP + GMP <=> GDP + dADP | cytosol | - | 863369_._3_._peg_._1593 or 863369_._3_._peg_._494 | -
rxn03282_c: rxn03282 | NAD + 5beta-Cholestane-3alpha,7alpha,26-triol <=> NADH + H+ + 3alpha,7alpha-Dihydroxy-5beta-cholestan-26-al | cytosol | 1.1.1.1 | 863369_._3_._peg_._1351 or 863369_._3_._peg_._1863 or 863369_._3_._peg_._1911 or 863369_._3_._peg_._532 | -
rxn01259_c: Isomaltose 6-alpha-D-glucanohydrolase | H2O + Brachiose => 2 D-Glucose | cytosol | 3.2.1.10 | 863369_._3_._peg_._1665 | -
rxn13784_c: RNA transcription | => RNA transcription | cytosol | - | 863369_._3_._peg_._1610 and 863369_._3_._peg_._1915 and 863369_._3_._peg_._1916 and 863369_._3_._peg_._615 and 863369_._3_._peg_._775 and 863369_._3_._peg_._841 and 863369_._3_._peg_._842 and 863369_._3_._peg_._862 and 863369_._3_._peg_._99 | -
rxn02936_c: 3-Phospho-D-erythronate hydro-lyase | 3-Phospho-D-erythronate <=> H2O + Phosphoenol-4-deoxy-3-tetrulosonate | cytosol | 4.2.1.11 | 863369_._3_._peg_._1145 | -
rxn02584_c: N-Methylhexanamide amidohydrolase | H2O + N-Methylhexanamide <=> Methanamine + Hexanoate | cytosol | 3.5.1.39 | 863369_._3_._peg_._1528 | -
rxn02379_c: alpha-D-Hexose 1-phosphate 1,6-phosphomutase | alpha-D-Hexose 1-phosphate <=> alpha-D-Hexose 6-phosphate | cytosol | 5.4.2.2 | 863369_._3_._peg_._1155 | -
rxn01133_c: Acetyl-CoA:maltose O-acetyltransferase | Acetyl-CoA + Maltose => CoA + Acetyl-maltose | cytosol | 2.3.1.79 | 863369_._3_._peg_._1789 | -
rxn10321_c: isotetradecanoyl-lipoteichoic acid synthesis (n=24), unlinked, D-alanine substituted | 24 ATP + 24 D-Alanine + Isotetradecanoyllipoteichoic acid (n=24), linked, unsubstituted => 24 PPi + 24 AMP + 48 H+ + Isotetradecanoyllipoteichoic acid (n=24), linked, D-alanine substituted | cytosol | - | 863369_._3_._peg_._1458 | -
rxn12643_c: aminopeptidase | H2O + Ala-Leu => L-Alanine + L-Leucine | cytosol | 3.4.13.18 | 863369_._3_._peg_._1745 or 863369_._3_._peg_._1581 | -
rxn05872_c: Secondary_alcohol:NAD+ oxidoreductase | NAD + Secondary alcohol <=> NADH + H+ + Ketone | cytosol | 1.1.1.1 | 863369_._3_._peg_._1351 or 863369_._3_._peg_._1863 or 863369_._3_._peg_._1911 or 863369_._3_._peg_._532 | -
rxn10299_c: myristoyl-lipoteichoic acid synthesis (n=24), linked, glucose substituted | 24 UDP-glucose + Myristoyllipoteichoic acid (n=24), linked, unsubstituted <=> 24 UDP + Myristoyllipoteichoic acid (n=24), linked, glucose substituted | cytosol | 2.4.1.52 | 863369_._3_._peg_._1662 | -
rxn13782_c: Protein biosynthesis | => Protein biosynthesis | cytosol | - | (863369_._3_._peg_._1256 or 863369_._3_._peg_._86) and 863369_._3_._peg_._100 and 863369_._3_._peg_._105 and 863369_._3_._peg_._106 and 863369_._3_._peg_._114 and 863369_._3_._peg_._115 and 863369_._3_._peg_._116 and 863369_._3_._peg_._1300 and 863369_._3_._peg_._1307 and 863369_._3_._peg_._1313 and 863369_._3_._peg_._1417 and 863369_._3_._peg_._1424 and 863369_._3_._peg_._143 and 863369_._3_._peg_._144 and 863369_._3_._peg_._1444 and 863369_._3_._peg_._1475 and 863369_._3_._peg_._1480 and 863369_._3_._peg_._1517 and 863369_._3_._peg_._1546 and 863369_._3_._peg_._1550 and 863369_._3_._peg_._1597 and 863369_._3_._peg_._1604 and 863369_._3_._peg_._1615 and 863369_._3_._peg_._1630 and 863369_._3_._peg_._1631 and 863369_._3_._peg_._1638 and 863369_._3_._peg_._1647 and 863369_._3_._peg_._1658 and 863369_._3_._peg_._1660 and 863369_._3_._peg_._1839 and 863369_._3_._peg_._1919 and 863369_._3_._peg_._1920 and 863369_._3_._peg_._275 and 863369_._3_._peg_._285 and 863369_._3_._peg_._286 and 863369_._3_._peg_._365 and 863369_._3_._peg_._425 and 863369_._3_._peg_._477 and 863369_._3_._peg_._617 and 863369_._3_._peg_._618 and 863369_._3_._peg_._630 and 863369_._3_._peg_._634 and 863369_._3_._peg_._72 and 863369_._3_._peg_._73 and 863369_._3_._peg_._74 and 863369_._3_._peg_._749 and 863369_._3_._peg_._75 and 863369_._3_._peg_._76 and 863369_._3_._peg_._77 and 863369_._3_._peg_._78 and 863369_._3_._peg_._785 and 863369_._3_._peg_._79 and 863369_._3_._peg_._80 and 863369_._3_._peg_._81 and 863369_._3_._peg_._82 and 863369_._3_._peg_._83 and 863369_._3_._peg_._84 and 863369_._3_._peg_._85 and 863369_._3_._peg_._850 and 863369_._3_._peg_._852 and 863369_._3_._peg_._854 and 863369_._3_._peg_._861 and 863369_._3_._peg_._87 and 863369_._3_._peg_._88 and 863369_._3_._peg_._889 and 863369_._3_._peg_._89 and 863369_._3_._peg_._90 and 863369_._3_._peg_._91 and 863369_._3_._peg_._918 and 863369_._3_._peg_._92 and 863369_._3_._peg_._934 and 863369_._3_._peg_._96 and 863369_._3_._peg_._97 and 863369_._3_._peg_._98 | -
rxn10258_c: isohexadecanoyl-Diacylglycerol kinase | ATP + 1,2-Diisohexadecanoyl-sn-glycerol <=> ADP + 1,2-diisohexadecanoyl-sn-glycerol 3-phosphate | cytosol | 2.7.1.107 | 863369_._3_._peg_._621 | -
rxn10225_c: isohexadecanoyl-phosphatidate cytidylyltransferase | CTP + 1,2-diisohexadecanoyl-sn-glycerol 3-phosphate <=> PPi + H+ + CDP-1,2-diisohexadecanoylglycerol | cytosol | 2.7.7.41 | 863369_._3_._peg_._780 | -
rxn10316_c: palmitoyl-lipoteichoic acid synthesis (n=24), unlinked, D-alanine substituted | 24 ATP + 24 D-Alanine + Palmitoyllipoteichoic acid (n=24), linked, unsubstituted => 24 PPi + 24 AMP + 48 H+ + Palmitoyllipoteichoic acid (n=24), linked, D-alanine substituted | cytosol | - | 863369_._3_._peg_._1458 | -
rxn10324_c: isohexadecanoyl-lipoteichoic acid synthesis (n=24), unlinked, D-alanine substituted | 24 ATP + 24 D-Alanine + Isohexadecanoyllipoteichoic acid (n=24), linked, unsubstituted => 24 PPi + 24 AMP + 48 H+ + Isohexadecanoyllipoteichoic acid (n=24), linked, D-alanine substituted | cytosol | - | 863369_._3_._peg_._1458 | -
rxn09989_c: Maltodextrin glucosidase (dextrin) | 5 H2O + Dextrin => 6 D-Glucose | cytosol | - | 863369_._3_._peg_._1665 | -
rxn10305_c: anteisopentadecanoyl-lipoteichoic acid synthesis (n=24), linked, glucose substituted | 24 UDP-glucose + Anteisopentadecanoyllipoteichoic acid (n=24), linked, unsubstituted <=> 24 UDP + Anteisopentadecanoyllipoteichoic acid (n=24), linked, glucose substituted | cytosol | 2.4.1.52 | 863369_._3_._peg_._1662 | -
rxn02737_c: UDPglucosamine 4-epimerase | UDP-glucosamine <=> UDP-galactosamine | cytosol | 5.1.3.16 | 863369_._3_._peg_._1369 | -
rxn06062_c: O-Acylcarnitine acylhydrolase | H2O + O-Acylcarnitine <=> Carboxylic acid + H+ + Carnitine | cytosol | 3.1.1.28 | 863369_._3_._peg_._1682 | -
rxn07056_c: rxn07056 | H2O + Amide <=> NH3 + Carboxylic acid | cytosol | 3.5.1.1, 3.5.1.12, 3.5.1.19 | 863369_._3_._peg_._628 | -
rxn01754_c: ATP:erythritol 4-phosphotransferase | ATP + Phycite <=> ADP + D-Erythritol 4-phosphate | cytosol | 2.7.1.27 | 863369_._3_._peg_._1176 | -
rxn05460_c: 3-Oxooctodecanoyl-ACP:malonyl-[acyl-carrier-protein] C-acyltransferase (decarboxylating) | hexadecanoyl-acp + Malonyl-acyl-carrierprotein- => CO2 + ACP + 3-Oxooctodecanoyl-ACP | cytosol | 2.3.1.0 | (863369_._3_._peg_._178 or 863369_._3_._peg_._179) and 863369_._3_._peg_._183 | -
rxn04132_c: rxn04132 | H2O + 5-Hydroxyisourate => CO2 + H+ + (R)-Allantoin | cytosol | - | - | -
rxn02576_c: ATP:viomycin O-phosphotransferase | ATP + Viomycin <=> ADP + H+ + O-Phosphoviomycin | cytosol | 2.7.1.103 | 863369_._3_._peg_._621 | -
rxn10257_c: anteisopentadecanoyl-Diacylglycerol kinase | ATP + 1,2-Dianteisopentadecanoyl-sn-glycerol <=> ADP + 1,2-dianteisopentadecanoyl-sn-glycerol 3-phosphate | cytosol | 2.7.1.107 | 863369_._3_._peg_._621 | -
rxn10224_c: anteisopentadecanoyl-phosphatidate cytidylyltransferase | CTP + 1,2-dianteisopentadecanoyl-sn-glycerol 3-phosphate <=> PPi + H+ + CDP-1,2-dianteisopentadecanoylglycerol | cytosol | 2.7.7.41 | 863369_._3_._peg_._780 | -
rxn10323_c: anteisopentadecanoyl-lipoteichoic acid synthesis (n=24), unlinked, D-alanine substituted | 24 ATP + 24 D-Alanine + Anteisopentadecanoyllipoteichoic acid (n=24), linked, unsubstituted => 24 PPi + 24 AMP + 47 H+ + Anteisopentadecanoyllipoteichoic acid (n=24), linked, D-alanine substituted | cytosol | - | 863369_._3_._peg_._1458 | -
rxn03378_c: Se-Adenosylselenohomocysteine hydrolase | H2O + Se-Adenosylselenohomocysteine <=> Adenosine + Selenohomocysteine | cytosol | 3.3.1.1 | 863369_._3_._peg_._1290 | -
rxn03380_c: L-Serine hydro-lyase (adding homocysteine) | L-Serine + Selenohomocysteine <=> H2O + Selenocystathionine | cytosol | 4.2.1.22 | 863369_._3_._peg_._1566 | -
rxn06197_c: ATP:protein-L-histidine N(pi)-phosphotransferase | ATP + Protein histidine <=> ADP + H+ + Protein N-pros-phosphohistidine | cytosol | 2.7.13.1 | 863369_._3_._peg_._1055 or 863369_._3_._peg_._1490 | -
rxn10303_c: isotetradecanoyl-lipoteichoic acid synthesis (n=24), linked, glucose substituted | 24 UDP-glucose + Isotetradecanoyllipoteichoic acid (n=24), linked, unsubstituted <=> 24 UDP + Isotetradecanoyllipoteichoic acid (n=24), linked, glucose substituted | cytosol | 2.4.1.52 | 863369_._3_._peg_._1662 | -
rxn06750_c: rxn06750 | CMP-N-acetylneuraminate + GM2 <=> CMP + H+ + GD2 | cytosol | 2.4.99.8 | 863369_._3_._peg_._1588 | -
rxn05445_c: 4-methyl-trans-pent-2-enoyl-ACP:NAD+ oxidoreductase (A-specific) | NADH + H+ + 4-methyl-trans-pent-2-enoyl-ACP => NAD + 4-methyl-pentanoyl-ACP | cytosol | 1.3.1.0 | 863369_._3_._peg_._189 | -
rxn05413_c: 4-methyl-pentanoyl-ACP:malonyl-[acyl-carrier-protein] C-acyltransferase (decarboxylating) | Malonyl-acyl-carrierprotein- + 4-methyl-pentanoyl-ACP => CO2 + ACP + 6-methyl-3-oxo-heptanoyl-ACP | cytosol | 2.3.1.0 | (863369_._3_._peg_._178 or 863369_._3_._peg_._179) and 863369_._3_._peg_._183 | -
rxn05449_c: 12-methyl-trans-tridec-2-enoyl-ACP:NAD+ oxidoreductase (A-specific) | NADH + H+ + 12-methyl-trans-tridec-2-enoyl-ACP => NAD + 12-methyl-tridecanoyl-ACP | cytosol | 1.3.1.0 | 863369_._3_._peg_._189 | -
rxn05429_c: 12-methyl-tridecanoyl-ACP:malonyl-[acyl-carrier-protein] C-acyltransferase (decarboxylating) | Malonyl-acyl-carrierprotein- + 12-methyl-tridecanoyl-ACP => CO2 + ACP + 14-methyl-3-oxo-pentadecanoyl-ACP | cytosol | 2.3.1.0 | (863369_._3_._peg_._178 or 863369_._3_._peg_._179) and 863369_._3_._peg_._183 | -
rxn06870_c: [Protein]-L-serine epimerase | Protein serine <=> [Protein]-D-serine | cytosol | 5.1.1.16 | 863369_._3_._peg_._1509 or 863369_._3_._peg_._1776 | -
rxn06728_c: CMP-N-acetylneuraminate:alpha-N-acetylneuraminyl-2,3-beta-D-galactoside alpha-2,8-N-acetylneuraminyltransferase | CMP-N-acetylneuraminate + alpha-N-Acetylneuraminyl-2,3-beta-D-galactosyl-R <=> CMP + H+ + alpha-N-Acetylneuraminyl-2,8-alpha-N-acetylneuraminyl-2,3-beta-D- galactosyl-R | cytosol | 2.4.99.8 | 863369_._3_._peg_._1588 | -
rxn10306_c: isohexadecanoyl-lipoteichoic acid synthesis (n=24), linked, glucose substituted | 24 UDP-glucose + Isohexadecanoyllipoteichoic acid (n=24), linked, unsubstituted <=> 24 UDP + Isohexadecanoyllipoteichoic acid (n=24), linked, glucose substituted | cytosol | 2.4.1.52 | 863369_._3_._peg_._1662 | -
rxn02391_c: Lysolecithin 2,3-acylmutase | 3-Lysolecithin <=> 2-Lysolecithin | cytosol | 5.4.1.1 | 863369_._3_._peg_._1219 or 863369_._3_._peg_._1702 | -
rxn01480_c: 3-Hydroxy-2-methylpropanoate:NAD+ oxidoreductase | NAD + 3-Hydroxyisobutyrate <=> NADH + H+ + 3-Oxo-2-methylpropanoate | cytosol | 1.1.1.31 | 863369_._3_._peg_._432 | -
rxn01241_c: Dihydrolipoamide:NAD+ oxidoreductase | NAD + Dihydrolipoamide <=> NADH + H+ + Lipoamide | cytosol | 1.8.1.4 | 863369_._3_._peg_._1806 or 863369_._3_._peg_._1384 | -
rxn08294_c: diacylglycerol kinase (n-C12:0) | ATP + 1,2-Diacyl-sn-glycerol didodecanoyl <=> ADP + 1,2-didodecanoyl-sn-glycerol 3-phosphate | cytosol | 2.7.1.107 | 863369_._3_._peg_._621 | -
rxn08306_c: CDP-diacylglycerol synthetase (n-C12:0) | CTP + 1,2-didodecanoyl-sn-glycerol 3-phosphate <=> PPi + H+ + CDP-1,2-didodecanoylglycerol | cytosol | 2.7.7.41 | 863369_._3_._peg_._780 | -
rxn08620_c: glucosyltransferase III (LPS core synthesis) | UDP-glucose + glucosyl-galactosyl-glucosyl-inner core oligosaccharide lipid A <=> UDP + glucosyl-glucosyl-galactosyl-glucosyl-inner core oligosaccharide lipid A | cytosol | - | 863369_._3_._peg_._1949 | -
rxn05447_c: 8-methyl-trans-non-2-enoyl-ACP:NAD+ oxidoreductase (A-specific) | NADH + H+ + 8-methyl-trans-non-2-enoyl-ACP => NAD + 8-methyl-nonanoyl-ACP | cytosol | 1.3.1.0 | 863369_._3_._peg_._189 | -
rxn05421_c: 8-methyl-nonanoyl-ACP:malonyl-[acyl-carrier-protein] C-acyltransferase (decarboxylating) | Malonyl-acyl-carrierprotein- + 8-methyl-nonanoyl-ACP => CO2 + ACP + 10-methyl-3-oxo-undecanoyl-ACP | cytosol | 2.3.1.0 | (863369_._3_._peg_._178 or 863369_._3_._peg_._179) and 863369_._3_._peg_._183 | -
rxn03409_c: Undecaprenyl-diphospho-N-acetylmuramoyl-(N-acetylglucosamine)- | ATP + NH3 + Undecaprenyl-diphospho-N-acetylmuramoyl--N-acetylglucosamine-L-ala-D-glu-meso-2-6-diaminopimeloyl-D-ala-D-ala => ADP + Phosphate + H+ + Undecaprenyl-diphospho-N-acetylmuramoyl-(N-acetylglucosamine)-L-alanyl-D-glutaminyl-meso-2,6-diaminopimeloyl-D-alanyl-D-alanine | cytosol | 6.3.1.2 | 863369_._3_._peg_._1646 | -
rxn10052_c: adenylate kinase (Inorganic triphosphate) | AMP + Triphosphate <=> ADP + PPi | cytosol | - | 863369_._3_._peg_._94 | -
rxn04133_c: rxn04133 | H2O + 5-Hydroxyisourate => CO2 + H+ + Allantoin | cytosol | - | - | -
rxn06372_c: S-Adenosyl-L-methionine:unsaturated-phospholipid methyltransferase (methenylating) | S-Adenosyl-L-methionine + Phospholipid olefinic fatty acid <=> S-Adenosyl-homocysteine + H+ + Phospholipid methylene fatty acid | cytosol | 2.1.1.16 | 863369_._3_._peg_._1259 | -
rxn00231_c: Acetamide amidohydrolase | H2O + Acetamide => NH3 + Acetate | cytosol | 3.5.1.4 | 863369_._3_._peg_._54 | -
rxn09296_c: hydrogen peroxide reductase (thioredoxin) | H2O2 + trdrd => 2 H2O + trdox | cytosol | 1.11.1.- | Thioredoxin or Thioredoxin | -
rxn05464_c: trans-Octodec-2-enoyl-ACP:NAD+ oxidoreductase (A-specific) | NADH + H+ + trans-Octodec-2-enoyl-ACP => NAD + Octodecanoyl-ACP | cytosol | 1.3.1.0 | 863369_._3_._peg_._189 | -
rxn10255_c: isotetradecanoyl-Diacylglycerol kinase | ATP + 1,2-Diisotetradecanoyl-sn-glycerol <=> ADP + 1,2-diisotetradecanoyl-sn-glycerol 3-phosphate | cytosol | 2.7.1.107 | 863369_._3_._peg_._621 | -
rxn10222_c: isotetradecanoyl-phosphatidate cytidylyltransferase | CTP + 1,2-diisotetradecanoyl-sn-glycerol 3-phosphate <=> PPi + H+ + CDP-1,2-diisotetradecanoylglycerol | cytosol | 2.7.7.41 | 863369_._3_._peg_._780 | -
rxn06759_c: rxn06759 | CMP-N-acetylneuraminate + GM1 <=> CMP + H+ + GD1b | cytosol | 2.4.99.8 | 863369_._3_._peg_._1588 | -
rxn08295_c: diacylglycerol kinase (n-C14:0) | ATP + 1,2-Diacyl-sn-glycerol ditetradecanoyl <=> ADP + 1,2-ditetradecanoyl-sn-glycerol 3-phosphate | cytosol | 2.7.1.107 | 863369_._3_._peg_._621 | -
rxn08307_c: CDP-diacylglycerol synthetase (n-C14:0) | CTP + 1,2-ditetradecanoyl-sn-glycerol 3-phosphate <=> PPi + H+ + CDP-1,2-ditetradecanoylglycerol | cytosol | 2.7.7.41 | 863369_._3_._peg_._780 | -
rxn00905_c: 2-dehydropantoate formaldehyde-lyase (3-methyl-2-oxobutanoate-forming) | 2-Dehydropantoate <=> Formaldehyde + 3-Methyl-2-oxobutanoate | cytosol | 2.1.2.11, 4.1.2.12 | 863369_._3_._peg_._473 | -
rxn03618_c: formaldehyde:NAD+ oxidoreductase (mycothiol-formylating) | NAD + Formaldehyde + Mycothiol <=> NADH + H+ + S-Formylmycothiol | cytosol | 1.2.1.-, 1.2.1.66 | 863369_._3_._peg_._1819 | -
rxn08298_c: diacylglycerol kinase (n-C16:1) | ATP + 1,2-Diacyl-sn-glycerol dihexadec-9-enoyl <=> ADP + 1,2-dihexadec-9-enoyl-sn-glycerol 3-phosphate | cytosol | 2.7.1.107 | 863369_._3_._peg_._621 | -
rxn08310_c: CDP-diacylglycerol synthetase (n-C16:1) | CTP + 1,2-dihexadec-9-enoyl-sn-glycerol 3-phosphate <=> PPi + H+ + CDP-1,2-dihexadec-9-enoylglycerol | cytosol | 2.7.7.41 | 863369_._3_._peg_._780 | -
rxn10284_c: anteisoheptadecanoyl-UDP-glucosyltransferase (monoglucosyl) | UDP-glucose + 1,2-Dianteisoheptadecanoyl-sn-glycerol => UDP + Monoglucosyl-1,2 dianteisoheptadecanoylglycerol | cytosol | - | - | -
rxn10275_c: anteisoheptadecanoyl-UDP-glucosyltransferase (diglucosyl) | UDP-glucose + Monoglucosyl-1,2 dianteisoheptadecanoylglycerol => UDP + Diglucosyl-1,2 dianteisoheptadecanoylglycerol | cytosol | - | - | -
rxn10293_c: anteisoheptadecanoyl-lipoteichoic acid synthesis (n=24), linked, unsubstituted | 24 CDPglycerol + Diglucosyl-1,2 dianteisoheptadecanoylglycerol => 24 CMP + 24 H+ + Anteisoheptadecanoyllipoteichoic acid (n=24), linked, unsubstituted | cytosol | 2.7.8.12 | - | -
rxn10302_c: anteisoheptadecanoyl-lipoteichoic acid synthesis (n=24), linked, glucose substituted | 24 UDP-glucose + Anteisoheptadecanoyllipoteichoic acid (n=24), linked, unsubstituted <=> 24 UDP + Anteisoheptadecanoyllipoteichoic acid (n=24), linked, glucose substituted | cytosol | 2.4.1.52 | 863369_._3_._peg_._1662 | -
rxn10320_c: anteisoheptadecanoyl-lipoteichoic acid synthesis (n=24), unlinked, D-alanine substituted | 24 ATP + 24 D-Alanine + Anteisoheptadecanoyllipoteichoic acid (n=24), linked, unsubstituted => 24 PPi + 24 AMP + 48 H+ + Anteisoheptadecanoyllipoteichoic acid (n=24), linked, D-alanine substituted | cytosol | - | 863369_._3_._peg_._1458 | -
rxn10311_c: anteisoheptadecanoyl-lipoteichoic acid synthesis (n=24), linked, N-acetylglucosamine substituted | 24 UDP-N-acetylglucosamine + Anteisoheptadecanoyllipoteichoic acid (n=24), linked, unsubstituted => 24 UDP + Anteisoheptadecanoyllipoteichoic acid (n=24), linked, N-acetyl-D-glucosamine | cytosol | 2.7.8.- | - | -
rxn10283_c: isoheptadecanoyl-UDP-glucosyltransferase (monoglucosyl) | UDP-glucose + 1,2-Diisoheptadecanoyl-sn-glycerol => UDP + Monoglucosyl-1,2 diisoheptadecanoylglycerol | cytosol | - | - | -
rxn10274_c: isoheptadecanoyl-UDP-glucosyltransferase (diglucosyl) | UDP-glucose + Monoglucosyl-1,2 diisoheptadecanoylglycerol => UDP + Diglucosyl-1,2 diisoheptadecanoylglycerol | cytosol | - | - | -
rxn10292_c: isoheptadecanoyl-lipoteichoic acid synthesis (n=24), linked, unsubstituted | 24 CDPglycerol + Diglucosyl-1,2 diisoheptadecanoylglycerol => 24 CMP + 24 H+ + Isoheptadecanoyllipoteichoic acid (n=24), linked, unsubstituted | cytosol | 2.7.8.12 | - | -
rxn10301_c: isoheptadecanoyl-lipoteichoic acid synthesis (n=24), linked, glucose substituted | 24 UDP-glucose + Isoheptadecanoyllipoteichoic acid (n=24), linked, unsubstituted <=> 24 UDP + Isoheptadecanoyllipoteichoic acid (n=24), linked, glucose substituted | cytosol | 2.4.1.52 | 863369_._3_._peg_._1662 | -
rxn10319_c: isoheptadecanoyl-lipoteichoic acid synthesis (n=24), unlinked, D-alanine substituted | 24 ATP + 24 D-Alanine + Isoheptadecanoyllipoteichoic acid (n=24), linked, unsubstituted => 24 PPi + 24 AMP + 48 H+ + Isoheptadecanoyllipoteichoic acid (n=24), linked, D-alanine substituted | cytosol | - | 863369_._3_._peg_._1458 | -
rxn10310_c: isoheptadecanoyl-lipoteichoic acid synthesis (n=24), linked, N-acetylglucosamine substituted | 24 UDP-N-acetylglucosamine + Isoheptadecanoyllipoteichoic acid (n=24), linked, unsubstituted => 24 UDP + Isoheptadecanoyllipoteichoic acid (n=24), linked, N-acetyl-D-glucosamine | cytosol | 2.7.8.- | - | -
rxn10282_c: stearoyl-UDP-glucosyltransferase (monoglucosyl) | UDP-glucose + 1,2-Diacyl-sn-glycerol dioctadecanoyl => UDP + Monoglucosyl-1,2 distearoylglycerol | cytosol | - | - | -
rxn10273_c: stearoyl-UDP-glucosyltransferase (diglucosyl) | UDP-glucose + Monoglucosyl-1,2 distearoylglycerol => UDP + Diglucosyl-1,2 distearoylglycerol | cytosol | - | - | -
rxn10291_c: stearoyl-lipoteichoic acid synthesis (n=24), linked, unsubstituted | 24 CDPglycerol + Diglucosyl-1,2 distearoylglycerol => 24 CMP + 24 H+ + Stearoyllipoteichoic acid (n=24), linked, unsubstituted | cytosol | 2.7.8.12 | - | -
rxn10300_c: stearoyl-lipoteichoic acid synthesis (n=24), linked, glucose substituted | 24 UDP-glucose + Stearoyllipoteichoic acid (n=24), linked, unsubstituted <=> 24 UDP + Stearoyllipoteichoic acid (n=24), linked, glucose substituted | cytosol | 2.4.1.52 | 863369_._3_._peg_._1662 | -
rxn10318_c: stearoyl-lipoteichoic acid synthesis (n=24), unlinked, D-alanine substituted | 24 ATP + 24 D-Alanine + Stearoyllipoteichoic acid (n=24), linked, unsubstituted => 24 PPi + 24 AMP + 48 H+ + Stearoyllipoteichoic acid (n=24), linked, D-alanine substituted | cytosol | - | 863369_._3_._peg_._1458 | -
rxn10309_c: stearoyl-lipoteichoic acid synthesis (n=24), linked, N-acetylglucosamine substituted | 24 UDP-N-acetylglucosamine + Stearoyllipoteichoic acid (n=24), linked, unsubstituted => 24 UDP + Stearoyllipoteichoic acid (n=24), linked, N-acetyl-D-glucosamine | cytosol | 2.7.8.- | - | -
rxn10197_c: TECA4S | H2O + 30 UDP-glucose + 30 UDP-N-acetyl-D-galactosamine => 30 UDP + 30 H+ + 30 UMP + tcam | cytosol | - | - | -
rxn12225_c: 2-octaprenylphenol hydroxylase | O2 + 2 2-Octaprenylphenol => 2 2-Octaprenyl-6-hydroxyphenol | cytosol | - | - | -
rxn10094_c: S-adenosylmethione:2-demethylmenaquinone methyltransferase | S-Adenosyl-L-methionine + 2-Demethylmenaquinone 8 => S-Adenosyl-homocysteine + H+ + Menaquinone 8 | cytosol | - | - | -
rxn08971_c: NADH dehydrogenase (menaquinone-8 & 0 protons) | NADH + H+ + Menaquinone 8 => NAD + Menaquinol 8 | cytosol | 1.6.5.3 | 863369_._3_._peg_._1541 | -
rxn08793_c: L-Lactate dehydrogenase (menaquinone) | L-Lactate + Menaquinone 8 => Pyruvate + Menaquinol 8 | cytosol | 1.1.2.3 | 863369_._3_._peg_._1272 or 863369_._3_._peg_._1404 or 863369_._3_._peg_._1869 or 863369_._3_._peg_._367 or 863369_._3_._peg_._419 or 863369_._3_._peg_._733 | -
rxn12224_c: 2-octaprenyl-6-methoxyphenol hydroxylase | O2 + 2-Octaprenyl-6-methoxyphenol => H2O + 2-Octaprenyl-6-methoxy-1,4-benzoquinone | cytosol | - | - | -
rxn03891_c: trans-hexaprenyltranstransferase | Isopentenyldiphosphate + all-trans-Hexaprenyl diphosphate => PPi + H+ + all-trans-Heptaprenyl diphosphate | cytosol | 2.5.1.-, 2.5.1.30 | - | -
rxn12008_c: rxn12008 | Isopentenyldiphosphate + all-trans-Heptaprenyl diphosphate => PPi + H+ + Farnesylfarnesylgeraniol | cytosol | 2.5.1.- | - | -
rxn02268_c: (S)-2-methylbutanoyl-CoA:oxygen 2,3-oxidoreductase | 2 H2O + 2 Tiglyl-CoA => O2 + 2 2-Methylbutyryl-CoA | cytosol | 1.3.99.2 | - | -
rxn08843_c: Lysophospholipase L2 (2-acylglycerophosphoethanolamine, n-C18:0) | H+ + Glycerophosphoethanolamine + ocdca => H2O + 2-Acyl-sn-glycero-3-phosphoethanolamine (n-C18:0) | cytosol | 3.1.1.5 | - | -
rxn09135_c: Phospholipase A1 (phosphatidylethanolamine, n-C18:0) (periplasm) | H+ + ocdca + 2-Acyl-sn-glycero-3-phosphoethanolamine (n-C18:0) => H2O + phosphatidylethanolamine dioctadecanoyl | cytosol | 3.1.1.32 | - | -
rxn08815_c: Lysophospholipase L1 (2-acylglycerophosphoglycerol, n-C18:0) (periplasm) | H+ + ocdca + Glycerophosphoglycerol => H2O + 1-Acyl-sn-glycero-3-phosphoglycerol octadecanoyl | cytosol | 3.1.1.5 | - | -
rxn09163_c: Phospholipase A2 (phosphatidylglycerol, n-C18:0) (periplasm) | H+ + ocdca + 1-Acyl-sn-glycero-3-phosphoglycerol octadecanoyl => H2O + Phosphatidylglycerol dioctadecanoyl | cytosol | 3.1.1.4 | - | -
rxn10336_c: stearoyl-cardiolipin synthase | 2 Phosphatidylglycerol dioctadecanoyl => Glycerol + Stearoylcardiolipin (B. subtilis) | cytosol | - | - | -
rxn10192_c: CDP-glycerol:poly(glycerophosphate) glycerophosphotransferase | 45 CDPglycerol + N-Acetyl-beta-D-mannosaminyl-1,4-N-acetyl-D- glucosaminyldiphosphoundecaprenol => 45 CMP + 45 H+ + Prenol-45n teichoic acid | cytosol | 2.7.8.12 | - | -
rxn10193_c: Poly(glycerol-phosphate) alpha-glucosyltransferase | 45 UDP-glucose + Prenol-45n teichoic acid <=> 45 UDP + Prenol-45n teichoic acid-glucose substituted | cytosol | 2.4.1.52 | 863369_._3_._peg_._1662 | -
rxn10191_c: D-alanine-poly(phosphoribitol) ligase | 45 ATP + 45 D-Alanine + Prenol-45n teichoic acid => 45 PPi + 45 AMP + 90 H+ + Prenol-45n teichoic acid-alanine substituted | cytosol | 6.1.1.13 | 863369_._3_._peg_._1458 and 863369_._3_._peg_._1460 and 863369_._3_._peg_._1461 | -
rxn13659_c: acyl-CoA dehydrogenase (isovaleryl-CoA) | NADH + H+ + Dimethylacryloyl-CoA => NAD + Isovaleryl-CoA | cytosol | 1.3.99.10 | - | -
rxn06672_c: biotin-carboxyl-carrier-protein:carbon-dioxide ligase (ADP-forming) | ATP + H2CO3 + Holo-[carboxylase] <=> ADP + Phosphate + H+ + Carboxybiotin-carboxyl-carrier protein | cytosol | 6.3.4.14 | 863369_._3_._peg_._184 and 863369_._3_._peg_._186 | -
rxn06673_c: Acetyl-CoA:carbon-dioxide ligase (ADP-forming) | Acetyl-CoA + Carboxybiotin-carboxyl-carrier protein => Malonyl-CoA + Holo-[carboxylase] | cytosol | 6.4.1.2 | 863369_._3_._peg_._187 and 863369_._3_._peg_._188 | -